Aromatic Compounds Degradation, B Ketoadipate pathway in an organism or community that the file does not name
Subsystem of D2M19 (sirno/niche_expansion_data), a genome-scale metabolic model of an organism or community that the file does not name. It holds 9 reactions and 3 genes.
The model file names no subsystems; reactions are grouped by the subsystem or pathway that their identifiers have in BiGG, VMH, KEGG or MetaCyc, so a group may be only a fragment of its pathway.

reaction | equation | compartment | EC | gene rule | PMID
BZ12DOX: Benzoate 1,2-dioxygenase | H+ + Nicotinamide adenine dinucleotide - reduced + O2 + Benzoate -> Nicotinamide adenine dinucleotide + Cis-1,2-Dihydroxycyclohexa-3,5-diene-1-carboxylate | cytosol | 1.14.12.10 | SEED_fig_6666666_289150_peg_3615 | -
BZDIOLDH: 1,2-dihydrodihydroxybenzoate dehydrogenase | Nicotinamide adenine dinucleotide + Cis-1,2-Dihydroxycyclohexa-3,5-diene-1-carboxylate -> CO2 + Nicotinamide adenine dinucleotide - reduced + Catechol | cytosol | 1.3.1.25 | - | -
CATDOX: Catechol 1,2-dioxygenase; | O2 + Catechol -> 2 H+ + Cis,cis-Muconate | cytosol | 1.13.11.1 | - | -
MUCCYCI: Muconate cycloisomerase | H+ + Cis,cis-Muconate <-> Mucolactone | cytosol | 5.5.1.1 | - | -
MUCLI: Mucolactone isomerase | Mucolactone <-> 5-Oxo-4,5-dihydrofuran-2-acetate | cytosol | 5.3.3.4 | - | -
OXOAEL: 3-oxoadipate enol-lactone hydrolase | H2O + 5-Oxo-4,5-dihydrofuran-2-acetate -> H+ + 3-Oxoadipate | cytosol | 3.1.1.24 | SEED_fig_6666666_289150_peg_970 | -
3OADPCOAT: 3-oxoadipate CoA-transferase | Succinyl-CoA + 3-Oxoadipate -> 3-Oxoadipyl-CoA + Succinate | cytosol | 2.8.3.6 | - | -
COALCDH: Coniferyl alcohol dehydrogenase | Nicotinamide adenine dinucleotide + Coniferol -> H+ + Nicotinamide adenine dinucleotide - reduced + Coniferyl aldehyde | cytosol | - | - | -
COALDDH: Coniferyl aldehyde dehydrogenase | H2O + Nicotinamide adenine dinucleotide + Coniferyl aldehyde -> 2 H+ + Nicotinamide adenine dinucleotide - reduced + Ferulate | cytosol | 1.2.1.68 | SEED_fig_6666666_289150_peg_948 | -

Genes: SEED_fig_6666666_289150_peg_3615, SEED_fig_6666666_289150_peg_948, SEED_fig_6666666_289150_peg_970